output_orthofinder_from_UTI89 (PaulineGHG/aucomana): D-glucarate degradation I
Organism: an organism or community that the file does not name
4 reactions and 8 genes.

reaction | equation | compartment | EC | gene rule | PMID
GLUCARDEHYDRA-RXN: glucarate dehydratase | D-glucarate → H2O + 5-dehydro-4-deoxy-D-glucarate | cytosol | - | (LF82_0959) or (LF82_0957) | -
KDGALDOL-RXN: hypothetical protein | 5-dehydro-4-deoxy-D-glucarate ⇌ pyruvate + tartronate semialdehyde | cytosol | - | LF82_0805 | -
TSA-REDUCT-RXN: 2-hydroxy-3-oxopropionate reductase | tartronate semialdehyde + NAD(P)H + H+ → D-glycerate + NAD(P)+ | cytosol | - | (LF82_0807) or (LF82_0890) | -
GKI-RXN: glycerate kinase 2 | D-glycerate + ATP → H+ + 2-phospho-D-glycerate + ADP | cytosol | - | (LF82_0804) or (LF82_0889) or (LF82_729) | -